One subsystem of GCF_022693575.1 (pascalaldo/bigg_models_data), a genome-scale metabolic model of an organism or community that the file does not name: 6 reactions and 5 genes.
The model file names no subsystems; reactions are grouped by the subsystem or pathway that their identifiers have in BiGG, VMH, KEGG or MetaCyc, so a group may be only a fragment of its pathway.

1. Folate reductase, EC 1.5.1.3
   Folate + NADPH + H+ -> 7,8-Dihydrofolate + NADP+  (cytosol)
   Genes: CLOINNGCF_022693575_18715

2. Formate-tetrahydrofolate ligase, EC 6.3.4.3
   ATP + Formate + 5,6,7,8-Tetrahydrofolate -> 10-Formyltetrahydrofolate + ADP + Phosphate  (cytosol)
   Genes: CLOINNGCF_022693575_01940 or CLOINNGCF_022693575_10860

3. Methenyltetrahydrofolate cyclohydrolase, EC 1.5.1.15, 3.5.4.9
   H2O + 5,10-Methenyltetrahydrofolate <-> 10-Formyltetrahydrofolate + H+  (cytosol)
   Genes: CLOINNGCF_022693575_01940 or CLOINNGCF_022693575_10860

4. Glycolaldehyde dehydrogenase, EC 1.2.1.21
   Glycolaldehyde + H2O + NAD+ -> Glycolate + 2 H+ + NADH  (cytosol)
   Genes: CLOINNGCF_022693575_05625

5. Methylenetetrahydrofolate dehydrogenase (NADP), EC 1.5.1.5
   5,10-Methylenetetrahydrofolate + NADP+ <-> 5,10-Methenyltetrahydrofolate + NADPH  (cytosol)
   Genes: CLOINNGCF_022693575_01940

6. 5 10 methylenetetrahydrofolatereductase  NADPH, EC 1.5.1.20
   2 H+ + 5,10-Methylenetetrahydrofolate + NADPH -> 5-Methyltetrahydrofolate + NADP+  (cytosol)
   Genes: CLOINNGCF_022693575_00225

Subsystem: Folate Metabolism